Lactobacillus brevis strain ZG1 (Tjmoutinho/Lactobacillus): Alanine, aspartate and glutamate metabolism
Organism: Levilactobacillus brevis
11 reactions and 12 genes.
The model file names no subsystems; reactions are grouped by the subsystem or pathway that their identifiers have in BiGG, VMH, KEGG or MetaCyc, so a group may be only a fragment of its pathway.

1. Succinate-semialdehyde:NADP+ oxidoreductase (rxn00509_c), EC 1.2.1.16, 1.2.1.79
   H2O + NADP + 4-Oxobutanoate → NADPH + Succinate + 2 H+  (cytosol)
   Genes: 1580_._170_._peg_._1697

2. N-Acetyl-L-aspartate amidohydrolase (rxn00345_c), EC 3.5.1.15
   H2O + N-Acetyl-L-aspartate ⇌ Acetate + L-Aspartate  (cytosol)
   Genes: 1580_._170_._peg_._1613

3. L-aspartate:L-glutamine amido-ligase (AMP-forming) (rxn00416_c), EC 6.3.5.4
   H2O + ATP + L-Aspartate + L-Glutamine → PPi + AMP + L-Glutamate + 2 H+ + L-Asparagine  (cytosol)
   Genes: 1580_._170_._peg_._863

4. L-Glutamate:ammonia ligase (ADP-forming) (rxn00187_c), EC 6.3.1.2
   ATP + NH3 + L-Glutamate → ADP + Phosphate + L-Glutamine + H+  (cytosol)
   Genes: 1580_._170_._peg_._1501

5. L-Aspartate:2-oxoglutarate aminotransferase (rxn00260_c), EC 2.6.1.1
   2-Oxoglutarate + L-Aspartate ⇌ L-Glutamate + Oxaloacetate  (cytosol)
   Genes: 1580_._170_._peg_._146 or 1580_._170_._peg_._1782

6. L-glutamate 1-carboxy-lyase (4-aminobutanoate-forming) (rxn00194_c), EC 4.1.1.15
   L-Glutamate + H+ → CO2 + GABA  (cytosol)
   Genes: 1580_._170_._peg_._2259 or 1580_._170_._peg_._440

7. L-Asparagine amidohydrolase (rxn00342_c), EC 3.5.1.1, 3.5.1.38
   H2O + L-Asparagine → NH3 + L-Aspartate  (cytosol)
   Genes: 1580_._170_._peg_._450

8. L-Aspartate:ammonia ligase (AMP-forming) (rxn00340_c), EC 6.3.1.1, 6.3.5.4
   ATP + NH3 + L-Aspartate → PPi + AMP + 2 H+ + L-Asparagine  (cytosol)
   Genes: 1580_._170_._peg_._631

9. Succinate-semialdehyde:NAD+ oxidoreductase (rxn00508_c), EC 1.2.1.16, 1.2.1.24
   H2O + NAD + 4-Oxobutanoate → NADH + Succinate + 2 H+  (cytosol)
   Genes: 1580_._170_._peg_._1697

10. Carbon-dioxide:ammonia ligase (ADP-forming,carbamate-phosphorylating) (rxn00113_c), EC 6.3.4.16, 6.3.4.16-
   H2O + 2 ATP + CO2 + NH3 ⇌ 2 ADP + Phosphate + 3 H+ + Carbamoylphosphate  (cytosol)
   Genes: 1580_._170_._peg_._940

11. L-Alanine:NAD+ oxidoreductase (deaminating) (rxn00278_c), EC 1.4.1.1
   H2O + NAD + L-Alanine ⇌ NADH + NH3 + Pyruvate + H+  (cytosol)
   Genes: 1580_._170_._peg_._1564